A KEGG organism pathway
Organism: Neisseria meningitidis MC58 (serogroup B) (Prokaryotes > Bacteria > Betaproteobacteria > Neisseria)
Projected from a reference pathway through KEGG orthologs, so not all of it need apply to this organism.

Reaction sequence 1
(1) D-Glucose 1-phosphate => dTDP-glucose. dTTP + D-Glucose 1-phosphate <=> Diphosphate + dTDP-glucose (R02328, EC 2.7.7.24). Catalysed by glucose-1-phosphate thymidylyltransferase: rfbA-1 (NMB0062), rfbA-2 (NMB0080).
(2) dTDP-glucose => dTDP-4-oxo-6-deoxy-D-glucose. dTDP-glucose <=> dTDP-4-oxo-6-deoxy-D-glucose + H2O (R06513, EC 4.2.1.46). Catalysed by dTDP-glucose 4,6-dehydratase: rfbB-1 (NMB0063), rfbB-2 (NMB0079).
(3) dTDP-4-oxo-6-deoxy-D-glucose <=> dTDP-4-dehydro-beta-L-rhamnose (R06514, EC 5.1.3.13). Catalysed by dTDP-4-dehydrorhamnose 3,5-epimerase: NMB0081.
(4) dTDP-4-dehydro-beta-L-rhamnose => dTDP-L-rhamnose. dTDP-L-rhamnose + NADP+ <=> dTDP-4-dehydro-beta-L-rhamnose + NADPH + H+ (R02777, EC 1.1.1.133). Catalysed by dTDP-4-dehydrorhamnose reductase: NMB0756.

Compounds on the reference map, across all species
D-Glucose 1-phosphate; dTDP-4-dehydro-beta-L-rhamnose; dTDP-glucose; dTDP-6-deoxy-beta-L-talose; dTDP-L-rhamnose; dTDP-4-amino-4,6-dideoxy-D-glucose; dTDP-D-glucuronate; dTDP-3,4-dioxo-2,6-dideoxy-D-glucose; dTDP-D-fucose; dTDP-4-dimethylamino-4,6-dideoxy-5-C-methyl-D-allose; dTDP-4-oxo-5-C-methyl-L-rhamnose; dTDP-4-amino-4,6-dideoxy-5-C-methyl-D-allose; dTDP-4-oxo-6-deoxy-D-glucose; dTDP-3-oxo-6-deoxy-D-glucose; dTDP-3-oxo-4,6-dideoxy-D-glucose; dTDP-3-amino-3,4,6-trideoxy-D-glucose; dTDP-D-desosamine; dTDP-6-deoxy-D-allose; dTDP-3-methyl-4-oxo-2,6-dideoxy-L-allose; dTDP-L-mycarose; Maltol; dTDP-L-megosamine; dTDP-L-olivose; dTDP-L-oleandrose; dTDP-4-oxo-2,6-dideoxy-D-glucose; dTDP-3-amino-3,6-dideoxy-D-glucose; dTDP-4-oxo-6-deoxy-D-allose; dTDP-4-oxo-2,6-dideoxy-L-mannose; dTDP-4-oxo-2,6-dideoxy-D-allose; dTDP-D-mycaminose; dTDP-3-amino-2,3,6-trideoxy-4-keto-D-glucose; dTDP-5-dimethyl-L-lyxose; dTDP-3-oxo-2,6-dideoxy-D-glucose; dTDP-2,6-dideoxy-D-kanosamine; dTDP-D-angolosamine; dTDP-4-oxo-2,3,6-trideoxy-D-glucose; dTDP-4-amino-2,3,4,6-tetradeoxy-D-glucose; dTDP-D-forosamine; dTDP-3-methyl-4-oxo-2,6-dideoxy-D-glucose; dTDP-3-amino-3,6-dideoxy-alpha-D-galactopyranose; dTDP-3-dimethylamino-3,6-dideoxy-alpha-D-galactopyranose; dTDP-3-dehydro-6-deoxy-alpha-D-galactopyranose; dTDP-3-acetamido-3,6-dideoxy-alpha-D-galactopyranose; dTDP-alpha-D-fucofuranose; dTDP-3-O-methyl-4-oxo-2,6-dideoxy-L-mannose; dTDP-3-N,N-dimethylamino-2,3,6-trideoxy-4-keto-D-glucose; dTDP-3-N,N-dimethylamino-4-oxo-2,3,6-trideoxy-L-allose; dTDP-4-hydroxyamino-4,6-dideoxy-alpha-D-glucose; dTDP-4-deoxy-4-thio-alpha-D-digitoxose; dTDP-3-O-methyl-beta-L-rhamnose; dTDP-4-oxo-alpha-D-xylose; dTDP-4-oxo-2-deoxy-alpha-D-pentos-2-ene; dTDP-4-oxo-2-deoxy-beta-L-xylose; dTDP-4-amino-2,4-dideoxy-beta-L-xylose; dTDP-4-methylamino-2,4-dideoxy-beta-L-xylose; dTDP-4-ethylamino-3-O-methyl-2,4-dideoxy-L-threo-pentopyranose; dTDP-3-methyl-4-oxo-alpha-D-ribopyranose; dTDP-madurosamine

This pathway is Polyketide sugar unit biosynthesis - Neisseria meningitidis MC58 (serogroup B).
KEGG pathway nme00523
Class: Metabolism > Metabolism of terpenoids and polyketides

Modules complete in this genome
- dTDP-L-Rha biosynthesis, Glc-1P => dTDP-L-Rha (M00793)

Related pathways
- Novobiocin biosynthesis; Amino sugar and nucleotide sugar metabolism; Streptomycin biosynthesis
